SRR9206423.asm1 (Gibbons-Lab/2021_microbiome_course_data): Lysine metabolism
Organism: an organism or community that the file does not name
9 reactions and 4 genes.
The model file names no subsystems; reactions are grouped by the subsystem or pathway that their identifiers have in BiGG, VMH, KEGG or MetaCyc, so a group may be only a fragment of its pathway.

1. L-aminoadipate-semialdehyde dehydrogenase (NADH), EC 1.2.1.31
   L 2 Aminoadipate 6 semialdehyde + H2O + NAD+ → L 2 Aminoadipate + 2 H+ + NADH  (cytosol)

2. 2 aminoadipate transaminase, EC 2.6.1.39
   2 Oxoadipate + L-Glutamate ⇌ L 2 Aminoadipate + 2-Oxoglutarate  (cytosol)
   Genes: k141_125_32

3. 5-aminopentanoate:2-oxoglutarate aminotransferase, EC 2.6.1.48
   5-Aminopentanoate + 2-Oxoglutarate ⇌ L-Glutamate + 5-Oxopentanoate  (cytosol)
   Genes: k141_118_79

4. Glutarate-semialdehyde:NAD+ oxidoreductase, EC 1.2.1.20
   H2O + NAD+ + 5-Oxopentanoate ⇌ Glutarate + 2 H+ + NADH  (cytosol)

5. Glutaryl-CoA synthetase, EC 6.2.1.6
   ATP + CoA + Glutarate → ADP + Glutaryl-CoA mitochondria + Phosphate  (cytosol)
   Genes: k141_86_97

6. Glutaryl CoAdihydrolipoamide S succinyltransferase, EC 2.3.1.61
   S-Glutaryldihydrolipoamide + CoA ⇌ Dihydrolipoamide + Glutaryl-CoA mitochondria  (cytosol)
   Genes: k141_27_29

7. Cadaverine aminotranferase
   1,5-Diaminopentane + 2-Oxoglutarate → L-Glutamate + H2O + H+ + Piperideine  (cytosol)

8. Piperideine dehydrogenase, EC 1.5.1
   2 H2O + NAD+ + Piperideine → 5-Aminopentanoate + H+ + NADH  (cytosol)

9. 2 Oxoadipatelipoamde 2 oxidoreductase decarboxylating and acceptor succinylating, EC 1.2.4.2
   2 Oxoadipate + H+ + Lipoamide → S-Glutaryldihydrolipoamide + CO2  (cytosol)
   Genes: k141_27_29

Genes: k141_125_32, k141_118_79, k141_86_97, k141_27_29